Cardiolipin Biosynthesis CL(18:1(9Z)/18:2(9Z,12Z)/20:2(11Z,14Z)/18:0) (SMP0653260)

Organism: Rattus norvegicus
Category: Metabolite Pathway / Metabolic
Propagated by homology from SMP0214863

Description
Cardiolipin (CL) is an important component of the inner mitochondrial membrane where it constitutes about 20% of the total lipid composition. It is essential for the optimal function of numerous enzymes that are involved in mitochondrial energy metabolism (Wikipedia). Cardiolipin biosynthesis occurs mainly in the mitochondria, but there also exists an alternative synthesis route for CDP-diacylglycerol that takes place in the endoplasmic reticulum. This second route may supplement this pathway. All membrane-localized enzymes are coloured dark green in the image. First, dihydroxyacetone phosphate (or glycerone phosphate) from glycolysis is used by the cytosolic enzyme glycerol-3-phosphate dehydrogenase [NAD(+)] to synthesize sn-glycerol 3-phosphate. Second, the mitochondrial outer membrane enzyme glycerol-3-phosphate acyltransferase esterifies an acyl-group to the sn-1 position of sn-glycerol 3-phosphate to form 1-acyl-sn-glycerol 3-phosphate (lysophosphatidic acid or LPA). Third, the enzyme 1-acyl-sn-glycerol-3-phosphate acyltransferase converts LPA into phosphatidic acid (PA or 1,2-diacyl-sn-glycerol 3-phosphate) by esterifying an acyl-group to the sn-2 position of the glycerol backbone. PA is then transferred to the inner mitochondrial membrane to continue cardiolipin synthesis. Fourth, magnesium-dependent phosphatidate cytidylyltransferase catalyzes the conversion of PA into CDP-diacylglycerol. Fifth, CDP-diacylglycerol--glycerol-3-phosphate 3-phosphatidyltransferase synthesizes phosphatidylglycerophosphate (PGP). Sixth, phosphatidylglycerophosphatase and protein-tyrosine phosphatase dephosphorylates PGP to form phosphatidylglycerol (PG). Last, cardiolipin synthase catalyzes the synthesis of cardiolipin by transferring a phosphatidyl group from a second CDP-diacylglycerol to PG. It requires a divalent metal cation cofactor.

References
PMID 15057822, PMID 22673903, PMID 15489334, PMID 15632090